Alanine, aspartate and glutamate metabolism in Lactobacillus johnsonii
Subsystem of Lactobacillus johnsonii strain BS15 (Tjmoutinho/Lactobacillus), a genome-scale metabolic model of Lactobacillus johnsonii. It holds 9 reactions and 9 genes.
The model file names no subsystems; reactions are grouped by the subsystem or pathway that their identifiers have in BiGG, VMH, KEGG or MetaCyc, so a group may be only a fragment of its pathway.

1. Succinate-semialdehyde:NADP+ oxidoreductase, EC 1.2.1.16, 1.2.1.79
   H2O + NADP + 4-Oxobutanoate → NADPH + Succinate + 2 H+  (cytosol)
   Genes: 33959_._180_._peg_._964

2. N-Acetyl-L-aspartate amidohydrolase, EC 3.5.1.15
   H2O + N-Acetyl-L-aspartate ⇌ Acetate + L-Aspartate  (cytosol)
   Genes: 33959_._180_._peg_._250

3. L-aspartate:L-glutamine amido-ligase (AMP-forming), EC 6.3.5.4
   H2O + ATP + L-Aspartate + L-Glutamine → PPi + AMP + L-Glutamate + 2 H+ + L-Asparagine  (cytosol)
   Genes: 33959_._180_._peg_._1456

4. L-Glutamate:ammonia ligase (ADP-forming), EC 6.3.1.2
   ATP + NH3 + L-Glutamate → ADP + Phosphate + L-Glutamine + H+  (cytosol)
   Genes: 33959_._180_._peg_._783

5. L-Glutamine amidohydrolase, EC 3.5.1.2, 3.5.1.38, 6.3.5.4
   H2O + L-Glutamine → NH3 + L-Glutamate  (cytosol)
   Genes: 33959_._180_._peg_._1899

6. L-Aspartate:2-oxoglutarate aminotransferase, EC 2.6.1.1
   2-Oxoglutarate + L-Aspartate ⇌ L-Glutamate + Oxaloacetate  (cytosol)
   Genes: 33959_._180_._peg_._665 or 33959_._180_._peg_._666

7. L-Aspartate:ammonia ligase (AMP-forming), EC 6.3.1.1, 6.3.5.4
   ATP + NH3 + L-Aspartate → PPi + AMP + 2 H+ + L-Asparagine  (cytosol)
   Genes: 33959_._180_._peg_._1161

8. Succinate-semialdehyde:NAD+ oxidoreductase, EC 1.2.1.16, 1.2.1.24
   H2O + NAD + 4-Oxobutanoate → NADH + Succinate + 2 H+  (cytosol)
   Genes: 33959_._180_._peg_._964

9. Carbon-dioxide:ammonia ligase (ADP-forming,carbamate-phosphorylating), EC 6.3.4.16, 6.3.4.16-
   H2O + 2 ATP + CO2 + NH3 ⇌ 2 ADP + Phosphate + 3 H+ + Carbamoylphosphate  (cytosol)
   Genes: 33959_._180_._peg_._1552

Genes: 33959_._180_._peg_._964, 33959_._180_._peg_._1456, 33959_._180_._peg_._250, 33959_._180_._peg_._1161, 33959_._180_._peg_._783, 33959_._180_._peg_._1552, 33959_._180_._peg_._1899, 33959_._180_._peg_._665, 33959_._180_._peg_._666